Sphingolipid metabolism in Bifidobacteriaceae bacterium NR043
Subsystem of 2676753.3 (emmamglass/bacterialvaginosis_interactions), a genome-scale metabolic model of Bifidobacteriaceae bacterium NR043. It holds 4 reactions and 3 genes.
The model file names no subsystems; reactions are grouped by the subsystem or pathway that their identifiers have in BiGG, VMH, KEGG or MetaCyc, so a group may be only a fragment of its pathway.
Identifiers like vir:X953_15095 are KEGG genes, often of other species, which seem to stand in for this genome's matching genes.

- Sulfatide + H2O ⇌ Sulfate + Cerebroside + H+ in the cytosol. Sulfatide sulfohydrolase (EC 3.1.6.1, 3.1.6.8), encoded by vir:X953_15095.
- 5-acetamido-3,5-dideoxy-D-glycero-beta-D-galacto-non-2-ulopyranosonate + Cerebroside ⇌ GM4 + H2O in the cytosol. Acylneuraminyl hydrolase (EC 3.2.1.18), encoded by gvh:HMPREF9231_0063.
- LacCer + H2O ⇌ alpha-D-Galactose + Glucocerebroside in the cytosol. R06099 (EC 3.2.1.23), encoded by bbf:BBB_0459.
- L-Serine + H+ + Palmitoyl-CoA ⇌ CoA + CO2 + 3-Dehydrosphinganine in the cytosol. 3-oxosphinganine synthetase (EC 2.3.1.50), no gene assigned.